One subsystem of Results_151006_Aerobic_0.25_iMM904_NADcorrected_1127_FTHFLm_Rintala_Aerobic_g_m_n_c (tlawrence3/Tasmanian-Devil), a genome-scale metabolic model of Saccharomyces cerevisiae S288C: 4 reactions and 5 genes.
The model file names no subsystems; reactions are grouped by the subsystem or pathway that their identifiers have in BiGG, VMH, KEGG or MetaCyc, so a group may be only a fragment of its pathway.

- FMN -> Riboflavin in the extracellular space. Acid phosphatase  extracellular  secreted (EC 3.1.3.102, 3.1.3.2), encoded by PHO5 [YBR093C] or PHO11 [YAR071W].
- GMP -> 2 5 Diamino 6 hydroxy 4 5 phosphoribosylamino pyrimidine + Formate in the cytosol. GTP cyclohydrolase II, encoded by RIB1 [YBL033C].
- 2 5 Diamino 6 hydroxy 4 5 phosphoribosylamino pyrimidine -> 2 5 diamino 6 ribitylamino 4 3H pyrimidinone 5 phosphate in the cytosol. 2 5 diamino 6 ribosylamino 4 3H  pyrimidinone 5  phosphate reductase  nadph, encoded by RIB7 [YBR153W].
- 2 5 diamino 6 ribitylamino 4 3H pyrimidinone 5 phosphate -> 5 Amino 6 5 phosphoribitylamino uracil in the cytosol. 2 5 diamino 6 ribitylamino 4 3H  pyrimidinone 5  phosphate deaminase, encoded by RIB2 [YOL066C].

Subsystem: Riboflavin metabolism